Cofactor and Prosthetic Group Biosynthesis in Bacteroides stercoris ATCC 43183
Subsystem of Bacteroides stercoris ATCC 43183 (cgj-tang/MAMBO_MCMC_run), a genome-scale metabolic model of Bacteroides stercoris ATCC 43183. It holds 82 reactions and 75 genes.
The model file names no subsystems; reactions are grouped by the subsystem or pathway that their identifiers have in BiGG, VMH, KEGG or MetaCyc, so a group may be only a fragment of its pathway.

1. acyl-carrier protein synthase, EC 2.7.8.7
   apoprotein + CoA -> acyl carrier protein + H+ + adenosine 3',5'-bismonophosphate(4-)  (cytosol)

2. 8-amino-7-oxononanoate synthase (pimeloyl-ACP), EC 2.3.1.47
   L-alanine + H+ + Pimeloyl-ACP <-> 8-Amino-7-oxononanoate + acyl carrier protein + CO2  (cytosol)
   Genes: 449673.7.peg.1248 or 449673.7.peg.690

3. adenosylmethionine-8-amino-7-oxononanoate transaminase, EC 2.6.1.62
   8-Amino-7-oxononanoate + S-Adenosyl-L-methionine <-> S-Adenosyl-4-methylthio-2-oxobutanoate + 7,8-Diaminononanoate  (cytosol)
   Genes: 0000000.0.peg.689

4. dethiobiotin synthase, EC 6.3.3.3
   ATP + CO2 + 7,8-Diaminononanoate -> ADP + Dethiobiotin + 3 H+ + phosphate  (cytosol)
   Genes: 0000000.0.peg.694

5. Biotin synthase, EC 2.8.1.6
   S-Adenosyl-L-methionine + Dethiobiotin + Sulfur -> Biotin + 5-Deoxyadenosine + H+ + L-methionine  (cytosol)
   Genes: 0000000.0.peg.689

6. 8-amino-7-oxononanoate synthase, EC 2.3.1.47
   L-alanine + H+ + Pimeloyl-CoA <-> 8-Amino-7-oxononanoate + CO2 + CoA  (cytosol)
   Genes: 0000000.0.peg.1248 or 0000000.0.peg.690

7. 4-amino-4-deoxychorismate synthase, EC 2.6.1.85
   chorismate + L-glutamine -> 4-amino-4-deoxychorismate + L-glutamate(1-)  (cytosol)
   Genes: 0000000.0.peg.2991 or 0000000.0.peg.654 or 0000000.0.peg.654

8. 4-aminobenzoate synthase, EC 4.1.3.38
   4-amino-4-deoxychorismate -> 4-Aminobenzoate + H+ + pyruvate  (cytosol)
   Genes: 0000000.0.peg.2992

9. dihydropteroate synthase, EC 2.5.1.15
   4-Aminobenzoate + 6-hydroxymethyl-dihydropterin pyrophosphate -> Dihydropteroate + Diphosphate  (cytosol)
   Genes: 449673.7.peg.2315

10. dihydrofolate synthase, EC 6.3.2.12
   ATP + Dihydropteroate + L-glutamate(1-) -> ADP + 7,8-Dihydrofolate + H+ + phosphate  (cytosol)
   Genes: 0000000.0.peg.855

11. dihydrofolate reductase, EC 1.5.1.3
   7,8-Dihydrofolate + H+ + NADPH <-> NADP+ + 5,6,7,8-Tetrahydrofolate  (cytosol)
   Genes: 0000000.0.peg.2757

12. 1-deoxy-D-xylulose 5-phosphate synthase, EC 4.1.3.37
   Glyceraldehyde 3-phosphate + H+ + pyruvate -> CO2 + 1-deoxy-D-xylulose 5-phosphate  (cytosol)
   Genes: 0000000.0.peg.1362 or 0000000.0.peg.2919

13. Pyridoxine 5-phosphate synthase, EC 2.6.99.2
   1-deoxy-D-xylulose 5-phosphate + NAD+ + O-Phospho-4-hydroxy-L-threonine -> CO2 + 2 H2O + H+ + NADH + Pyridoxine 5'-phosphate + phosphate  (cytosol)
   Genes: 449673.7.peg.3269

14. pyridoxine 5-phosphate oxidase (anaerboic, EC 1.4.3.5
   NAD+ + Pyridoxine 5'-phosphate -> H+ + NADH + Pyridoxal 5'-phosphate  (cytosol)
   Genes: 449673.7.peg.1797

15. thiazole phosphate synthesis
   ATP + L-cysteine + 1-deoxy-D-xylulose 5-phosphate + L-tyrosine -> 4-Hydroxy-benzyl alcohol + 4-Methyl-5-(2-phosphoethyl)-thiazole + L-alanine + AMP + CO2 + H2O + H+ + Diphosphate  (cytosol)
   Genes: 0000000.0.peg.1188 and 0000000.0.peg.1189 and 0000000.0.peg.1191 and 0000000.0.peg.1193

16. thiamine-phosphate diphosphorylase, EC 2.5.1.3
   2-Methyl-4-amino-5-hydroxymethylpyrimidine diphosphate + 4-Methyl-5-(2-phosphoethyl)-thiazole + H+ -> Diphosphate + Thiamin monophosphate  (cytosol)
   Genes: 0000000.0.peg.1187 or 0000000.0.peg.1192

17. thiamine-phosphate kinase, EC 2.7.4.16
   ATP + Thiamin monophosphate -> ADP + Thiamine diphosphate  (cytosol)
   Genes: 0000000.0.peg.2570

18. Glutamyl-tRNA synthetase, EC 6.1.1.17
   ATP + L-glutamate(1-) + tRNA (Glu) -> AMP + L-Glutamyl-tRNA(Glu) + Diphosphate  (cytosol)
   Genes: 0000000.0.peg.2450

19. glutamyl-tRNA reductase, EC 1.2.1.70
   L-Glutamyl-tRNA(Glu) + H+ + NADPH -> L-Glutamate 1-semialdehyde + NADP+ + tRNA (Glu)  (cytosol)

20. glutamate-1-semialdehyde aminotransferase, EC 5.4.3.8
   L-Glutamate 1-semialdehyde <-> 5-Amino-4-oxopentanoate  (cytosol)

21. porphobilinogen synthase, EC 4.2.1.24
   2 5-Amino-4-oxopentanoate -> 2 H2O + H+ + Porphobilinogen  (cytosol)

22. hydroxymethylbilane synthase, EC 4.3.1.8
   H2O + 4 Porphobilinogen -> Hydroxymethylbilane + 4 Ammonium  (cytosol)

23. uroporphyrinogen-III synthase, EC 4.2.1.75
   Hydroxymethylbilane -> H2O + Uroporphyrinogen III  (cytosol)

24. uroporphyrinogen methyltransferase, EC 2.1.1.107
   2 S-Adenosyl-L-methionine + Uroporphyrinogen III -> 2 S-Adenosyl-L-homocysteine + dihydrosirohydrochlorin + H+  (cytosol)

25. sirohydrochlorin dehydrogenase (NAD), EC 1.3.1.76, 2.1.1.107
   dihydrosirohydrochlorin + NAD+ -> H+ + NADH + sirohydrochlorin  (cytosol)

26. O-Phospho-4-hydroxy-L-threonine:2-oxoglutarate aminotransferase, EC 2.6.1.52
   L-glutamate(1-) + 2-Oxo-3-hydroxy-4-phosphobutanoate <-> 2-Oxoglutarate + O-Phospho-4-hydroxy-L-threonine  (cytosol)
   Genes: 0000000.0.peg.963

27. 4-Hydroxy-L-threonine synthase, EC 4.2.3.1
   H2O + O-Phospho-4-hydroxy-L-threonine -> 4-Hydroxy-L-threonine + phosphate  (cytosol)
   Genes: 0000000.0.peg.305

28. adenosylcobyric acid synthase (glutamine-hydrolysing), EC 6.3.5.10
   Adenosyl cobyrinate diamide + 4 ATP + 4 L-glutamine + 4 H2O -> adenosyl-cobyric acid + 4 ADP + 4 L-glutamate(1-) + 4 H+ + 4 phosphate  (cytosol)
   Genes: 0000000.0.peg.756

29. 4-amino-2-methyl-5-phosphomethylpyrimidine synthetase
   5-amino-1-(5-phospho-D-ribosyl)imidazole + H2O + NAD+ -> 4-Amino-2-methyl-5-phosphomethylpyrimidine + 2 Formate + 3 H+ + NADH  (cytosol)
   Genes: 449673.7.peg.1190

30. phosphomethylpyrimidine kinase, EC 2.7.4.7
   4-Amino-2-methyl-5-phosphomethylpyrimidine + ATP -> 2-Methyl-4-amino-5-hydroxymethylpyrimidine diphosphate + ADP  (cytosol)
   Genes: 0000000.0.peg.1186

31. 5-amino-6-(5-phosphoribosylamino)uracil reductase, EC 1.1.1.193
   5-Amino-6-(5-phosphoribosylamino)uracil + H+ + NADPH -> 5-Amino-6-(5-phosphoribitylamino)uracil + NADP+  (cytosol)
   Genes: 0000000.0.peg.584

32. pyrimidine phosphatase, EC 3.1.3.-
   5-Amino-6-(5-phosphoribitylamino)uracil + H2O -> 4-(1-D-Ribitylamino)-5-aminouracil + phosphate  (cytosol)

33. riboflavin synthase, EC 2.5.1.9
   4-(1-D-Ribitylamino)-5-aminouracil + 3,4-dihydroxy-2-butanone 4-phosphate -> 6,7-Dimethyl-8-(1-D-ribityl)lumazine + 2 H2O + phosphate  (cytosol)
   Genes: 0000000.0.peg.3165

34. riboflavin synthase, EC 2.5.1.9
   2 6,7-Dimethyl-8-(1-D-ribityl)lumazine -> 4-(1-D-Ribitylamino)-5-aminouracil + Riboflavin  (cytosol)
   Genes: 0000000.0.peg.843

35. riboflavin kinase, EC 2.7.1.26
   ATP + Riboflavin -> ADP + FMN + H+  (cytosol)
   Genes: 0000000.0.peg.1830

36. FMN adenylyltransferase, EC 2.7.7.2
   ATP + FMN + H+ -> FAD + Diphosphate  (cytosol)
   Genes: 0000000.0.peg.1830

37. FMN reductase, EC 1.5.1.29
   FMN + H+ + NADPH -> Reduced FMN + NADP+  (cytosol)
   Genes: 0000000.0.peg.2848

38. aspartate 1-decarboxylase, EC 4.1.1.15
   L-aspartate(1-) + H+ -> beta-alanine + CO2  (cytosol)
   Genes: 0000000.0.peg.3139

39. pantothenate synthase, EC 6.3.2.1
   beta-alanine + ATP + (R)-Pantoate -> AMP + H+ + (R)-Pantothenate + Diphosphate  (cytosol)
   Genes: 0000000.0.peg.3140

40. pantothenate kinase, EC 2.7.1.33
   ATP + (R)-Pantothenate -> D-4'-Phosphopantothenate + ADP + H+  (cytosol)
   Genes: 0000000.0.peg.3077 or 0000000.0.peg.3093

41. L-aspartate oxidase, EC 1.4.3.16
   L-aspartate(1-) + Fumarate -> H+ + Iminoaspartate + Succinate  (cytosol)

42. quinolinate synthase, EC 4.1.99.-
   Dihydroxyacetone phosphate + Iminoaspartate -> 2 H2O + phosphate + quinolinate(2-)  (cytosol)
   Genes: 0000000.0.peg.2080

43. nicotinate-nucleotide diphosphorylase (carboxylating), EC 2.4.2.19
   2 H+ + 5-Phospho-alpha-D-ribose 1-diphosphate + quinolinate(2-) -> CO2 + Nicotinate D-ribonucleotide + Diphosphate  (cytosol)
   Genes: 0000000.0.peg.829

44. Nicotinate-nucleotide dimethylbenzimidazole phosphoribosyltransferase, EC 2.4.2.21
   5,6-Dimethylbenzimidazole + Nicotinate D-ribonucleotide -> N1-(5-Phospho-alpha-D-ribosyl)-5,6-dimethylbenzimidazole + H+ + Nicotinate  (cytosol)
   Genes: 0000000.0.peg.751

45. alpha-ribazole 5-phosphate phosphatase, EC 3.1.3.-
   N1-(5-Phospho-alpha-D-ribosyl)-5,6-dimethylbenzimidazole + H2O -> phosphate + N1-(alpha-D-ribosyl)-5,6-dimethylbenzimidazole  (cytosol)
   Genes: 0000000.0.peg.753

46. Adenosylcobalamin 5-phosphate synthase, EC 3.1.3.73
   Adenosine-GDP-cobinamide + N1-(alpha-D-ribosyl)-5,6-dimethylbenzimidazole -> Adenosylcobalamin + GMP + H+  (cytosol)
   Genes: 0000000.0.peg.752

47. cob(I)alamin adenosyltransferase, EC 2.5.1.17
   ATP + Cob(I)alamin + H+ <-> Adenosylcobalamin + triphosphate(5-)  (cytosol)
   Genes: 0000000.0.peg.2460 or 0000000.0.peg.784

48. Cobinamide adenyltransferase, EC 2.5.1.17
   ATP + Cobinamide + H+ <-> Adenosyl cobinamide + triphosphate(5-)  (cytosol)
   Genes: 0000000.0.peg.2460 or 0000000.0.peg.784

49. Adenosyl cobinamide kinase, EC 2.7.1.156
   Adenosyl cobinamide + ATP -> Adenosyl cobinamide phosphate + ADP + H+  (cytosol)
   Genes: 0000000.0.peg.750

50. Adenosyl cobinamide phosphate guanyltransferase, EC 2.7.1.156
   Adenosyl cobinamide phosphate + GTP + H+ -> Adenosine-GDP-cobinamide + Diphosphate  (cytosol)
   Genes: 0000000.0.peg.750

51. L-aspartate oxidase, EC 1.4.3.16
   L-aspartate(1-) + O2 -> Hydrogen peroxide + H+ + Iminoaspartate  (cytosol)
   Genes: 0000000.0.peg.2059

52. precorrin-2 C20-methyltransferase, EC 2.1.1.130
   S-Adenosyl-L-methionine + cobalt-precorrin 2 -> S-Adenosyl-L-homocysteine + cobalt-precorrin 3 + H+  (cytosol)
   Genes: 0000000.0.peg.805

53. precorrin-3B C17-methyltransferase, EC 2.1.1.131
   S-Adenosyl-L-methionine + cobalt-precorrin 3 -> S-Adenosyl-L-homocysteine + cobalt-precorrin 4  (cytosol)
   Genes: 0000000.0.peg.792

54. precorrin-6A reductase, EC 1.3.1.54
   cobalt-precorrin 6 + H+ + NADPH -> cobalt-dihydro-precorrin 6 + NADP+  (cytosol)
   Genes: 0000000.0.peg.795

55. 3,4-Dihydroxy-2-butanone-4-phosphate synthase, EC 4.1.99.12
   D-ribulose 5-phosphate(2-) -> 3,4-dihydroxy-2-butanone 4-phosphate + Formate + H+  (cytosol)
   Genes: 0000000.0.peg.358

56. dephospho-CoA kinase, EC 2.7.1.24
   ATP + Dephospho-CoA -> ADP + CoA + H+  (cytosol)
   Genes: 0000000.0.peg.196

57. Erythrose 4-phosphate dehydrogenase, EC 1.2.1.72
   D-Erythrose 4-phosphate + H2O + NAD+ <-> 4-Phospho-D-erythronate + 2 H+ + NADH  (cytosol)
   Genes: 0000000.0.peg.3155

58. Erythronate 4-phosphate (4per) dehydrogenase, EC 1.1.1.290
   4-Phospho-D-erythronate + NAD+ <-> H+ + NADH + 2-Oxo-3-hydroxy-4-phosphobutanoate  (cytosol)
   Genes: 0000000.0.peg.2170

59. GTP cyclohydrolase I, EC 3.5.4.16
   GTP + H2O -> 7,8-dihydroneopterin 3'-triphosphate(4-) + Formate + H+  (cytosol)
   Genes: 0000000.0.peg.3257

60. GTP diphosphokinase, EC 2.7.6.5
   ATP + GTP -> AMP + Guanosine 3-diphosphate 5-triphosphate + H+  (cytosol)
   Genes: 0000000.0.peg.2478 or 0000000.0.peg.2971

61. hydroxymethylpyrimidine kinase (ATP), EC 2.7.1.49
   4-Amino-5-hydroxymethyl-2-methylpyrimidine + ATP -> 4-Amino-2-methyl-5-phosphomethylpyrimidine + ADP + H+  (cytosol)
   Genes: 0000000.0.peg.1186

62. 6-hydroxymethyl-dihydropterin pyrophosphokinase, EC 2.7.6.3
   6-hydroxymethyl dihydropterin + ATP -> 6-hydroxymethyl-dihydropterin pyrophosphate + AMP + H+  (cytosol)
   Genes: 449673.7.peg.1150 or 449673.7.peg.2037

63. isochorismate synthase, EC 5.4.99.6
   chorismate <-> Isochorismate  (cytosol)
   Genes: 0000000.0.peg.761 or 0000000.0.peg.761

64. Malonyl-CoA methyltransferase BioC, EC 2.1.1.197
   S-Adenosyl-L-methionine + Malonyl-CoA -> S-Adenosyl-L-homocysteine + Malonyl-CoA methyl ester  (cytosol)

65. 2-C-methyl-D-erythritol 4-phosphate cytidylyltransferase, EC 2.7.7.60
   2-C-methyl-D-erythritol 4-phosphate + CTP + H+ -> 4-(cytidine 5-diphospho)-2-C-methyl-D-erythritol + Diphosphate  (cytosol)
   Genes: 0000000.0.peg.3264

66. 4-(cytidine 5-diphospho)-2-C-methyl-D-erythritol kinase, EC 2.7.1.148
   4-(cytidine 5-diphospho)-2-C-methyl-D-erythritol + ATP -> 2-phospho-4-(cytidine 5-diphospho)-2-C-methyl-D-erythritol + ADP + H+  (cytosol)
   Genes: 0000000.0.peg.2473

67. 2-C-methyl-D-erythritol 2,4-cyclodiphosphate synthase, EC 4.6.1.12
   2-phospho-4-(cytidine 5-diphospho)-2-C-methyl-D-erythritol -> 2-C-methyl-D-erythritol 2,4-cyclodiphosphate + CMP  (cytosol)
   Genes: 0000000.0.peg.3370

68. 2C-methyl-D-erythritol 2,4 cyclodiphosphate dehydratase, EC 1.17.7.1
   2-C-methyl-D-erythritol 2,4-cyclodiphosphate + NADH -> 1-hydroxy-2-methyl-2-(E)-butenyl 4-diphosphate + H2O + NAD+  (cytosol)
   Genes: 0000000.0.peg.1842

69. 1-hydroxy-2-methyl-2-(E)-butenyl 4-diphosphate reductase (dmpp), EC 1.17.1.2
   1-hydroxy-2-methyl-2-(E)-butenyl 4-diphosphate + H+ + NADH -> Dimethylallyl diphosphate + H2O + NAD+  (cytosol)
   Genes: 0000000.0.peg.2770

70. dimethylallyltranstransferase, EC 2.5.1.1
   Dimethylallyl diphosphate + Isopentenyl diphosphate -> Geranyl diphosphate + Diphosphate  (cytosol)
   Genes: 0000000.0.peg.2105 and 0000000.0.peg.2767

71. geranyltranstransferase, EC 2.5.1.10
   Geranyl diphosphate + Isopentenyl diphosphate -> Farnesyl diphosphate + Diphosphate  (cytosol)
   Genes: 0000000.0.peg.2105 and 0000000.0.peg.2767

72. Undecaprenyl diphosphate synthase, EC 2.5.1.31
   Farnesyl diphosphate + 8 Isopentenyl diphosphate -> 8 Diphosphate + Undecaprenyl diphosphate  (cytosol)

73. isopentenyl-diphosphate D-isomerase, EC 5.3.3.2
   Isopentenyl diphosphate <-> Dimethylallyl diphosphate  (cytosol)
   Genes: 0000000.0.peg.3223

74. 1-hydroxy-2-methyl-2-(E)-butenyl 4-diphosphate reductase (ipdp), EC 1.17.1.2
   1-hydroxy-2-methyl-2-(E)-butenyl 4-diphosphate + H+ + NADH -> H2O + Isopentenyl diphosphate + NAD+  (cytosol)
   Genes: 0000000.0.peg.2770

75. 3-methyl-2-oxobutanoate hydroxymethyltransferase, EC 2.1.2.11
   3-methyl-2-oxobutanoate + H2O + 5,10-Methylenetetrahydrofolate -> 2-Dehydropantoate + 5,6,7,8-Tetrahydrofolate  (cytosol)
   Genes: 0000000.0.peg.2481

76. NAD kinase, EC 2.7.1.23
   ATP + NAD+ -> ADP + H+ + NADP+  (cytosol)
   Genes: 0000000.0.peg.3270

77. NAD synthase (nh3), EC 6.3.1.5
   ATP + Deamino-NAD+ + Ammonium -> AMP + H+ + NAD+ + Diphosphate  (cytosol)
   Genes: 0000000.0.peg.1591

78. naphthoate synthase, EC 4.1.3.36
   O-Succinylbenzoyl-CoA -> CoA + 1,4-Dihydroxy-2-naphthoate  (cytosol)
   Genes: 0000000.0.peg.758

79. 1,4-dihydroxy-2-naphthoate octaprenyltransferase, EC 2.5.1.74
   1,4-Dihydroxy-2-naphthoate + H+ + all-trans-Octaprenyl diphosphate -> 2-Demethylmenaquinol 8 + CO2 + Diphosphate  (cytosol)
   Genes: 0000000.0.peg.2733

80. phosphopantothenoylcysteine decarboxylase, EC 4.1.1.36
   N-((R)-4-Phosphopantothenoyl)-L-cysteine + H+ -> CO2 + Pantetheine 4'-phosphate  (cytosol)
   Genes: 0000000.0.peg.860

81. guanosine-3,5-bis(diphosphate) 3-diphosphatase, EC 3.1.7.2
   H2O + Guanosine 3,5-bis(diphosphate) -> GDP + Diphosphate  (cytosol)
   Genes: 0000000.0.peg.2971

82. O-succinylbenzoate-CoA synthase, EC 4.2.1.-
   2-Succinyl-6-hydroxy-2,4-cyclohexadiene-1-carboxylate -> H2O + o-Succinylbenzoate  (cytosol)
   Genes: 0000000.0.peg.757